One subsystem of iCTH669 (jonathanrsr/ChE-411-Project), a genome-scale metabolic model of an organism or community that the file does not name: 4 reactions and 5 genes.
The model file names no subsystems; reactions are grouped by the subsystem or pathway that their identifiers have in BiGG, VMH, KEGG or MetaCyc, so a group may be only a fragment of its pathway.

reaction | equation | compartment | EC | gene rule | PMID
Nicotinate-mononucleotide adenylyltransferase | ATP_c + Deamido NAD c + L Glutamine c + H2O_c → AMP_c + L Glutamate c + H plus c + NAD_c + PPi_c | cytosol | 6.3.5.1 | GenBank_NAD+_synthetase_Clo1313_1901 | -
Purine nucleoside phosphorylase | Phosphate_c + N Ribosylnicotinamide c ⇌ H plus c + Nicotinamide_c + Ribose 1 phosphate c | cytosol | 2.4.2.1 | GenBank_protein_of_unknown_function_DUF152_Clo1313_1306 or GenBank_purine_nucleoside_phosphorylase_I,_inosine_and_guanosine__specific_Clo1313_1056 or GenBank_purine_nucleoside_phosphorylase_Clo1313_2341 | -
Nucleotide phosphatase | Nicotinate D ribonucleoside c + Phosphate_c ⇌ H plus c + Niacin_c + Ribose 1 phosphate c | cytosol | 2.4.2.1 | GenBank_protein_of_unknown_function_DUF152_Clo1313_1306 or GenBank_purine_nucleoside_phosphorylase_I,_inosine_and_guanosine__specific_Clo1313_1056 or GenBank_purine_nucleoside_phosphorylase_Clo1313_2341 | -
Nicotinate D-ribonucleotide synthase (ATP) | ATP_c + Nicotinate D ribonucleoside c → ADP_c + H plus c + Nicotinate ribonucleotide c | cytosol | 2.7.1.173 | GenBank_serine/threonine_protein_kinase_with_PASTA_sensors_Clo1313_1663 | -

Subsystem: NAD Metabolism